1,4-dimethylbenzene degradation to 4-methylbenzoate in Brevundimonas naejangsanensis
Subsystem of Brevundimonas-naejangsanensis (paromita98/RECONSTRUCTION-OF-GENOME-SCALE-METABOLIC-MODEL), a genome-scale metabolic model of Brevundimonas naejangsanensis. It holds 8 reactions and 3 genes.

1. 4-hydroxybenzaldehyde:NAD+ oxidoreductase, EC 1.2.1.28
   H2O + NAD + p-Hydroxybenzaldehyde <=> 2 H+ + NADH + 4-Hydroxybenzoate  (cytosol)
   Genes: NZ_CP032707_1_1326521_1327912 or NZ_CP032707_1_1634255_1632834 or NZ_CP032707_1_2027115_2025856

2. Benzaldehyde:NAD+ oxidoreductase, EC 1.2.1.29
   H2O + NAD + Benzaldehyde <=> 2 H+ + NADH + Benzoate  (cytosol)
   Genes: NZ_CP032707_1_1326521_1327912 or NZ_CP032707_1_1634255_1632834 or NZ_CP032707_1_2027115_2025856

3. Phenylethylalcohol:NAD+ oxidoreductase, EC 1.1.1.1
   NAD + 2-phenylethanol <=> H+ + NADH + alpha-Tolualdehyde  (cytosol)

4. 4-Hydroxyphenylethanol:NAD+ oxidoreductase, EC 1.1.1.1
   NAD + Tyrosol <=> H+ + NADH + 4-Hydroxyphenylacetaldehyde  (cytosol)

5. p-Methylbenzaldehyde:NADP+ oxidoreductase, EC 1.2.1.28
   H2O + NADP + p-Tolualdehyde <=> 2 H+ + NADPH + Toluate  (cytosol)
   Genes: NZ_CP032707_1_1326521_1327912

6. rxn03934, EC 1.2.1.28
   H2O + NADP + o-Tolualdehyde <=> 2 H+ + NADPH + o-Toluate  (cytosol)
   Genes: NZ_CP032707_1_1326521_1327912

7. rxn03935, EC 1.2.1.28
   H2O + NADP + m-Tolualdehyde <=> 2 H+ + NADPH + m-toluate  (cytosol)
   Genes: NZ_CP032707_1_1326521_1327912

8. 3-hydroxybenzaldehyde:NAD+ oxidoreductase, EC 1.2.1.28
   H2O + NAD + 3-Hydroxybenzaldehyde <=> 2 H+ + NADH + 3-Hydroxybenzoate  (cytosol)
   Genes: NZ_CP032707_1_1326521_1327912 or NZ_CP032707_1_1634255_1632834 or NZ_CP032707_1_2027115_2025856

Genes: NZ_CP032707_1_1326521_1327912, NZ_CP032707_1_1634255_1632834, NZ_CP032707_1_2027115_2025856